AGORA2 Enterococcus faecium VAN 219: Purine synthesis
Organism: Enterococcus faecium VAN 219
11 reactions and 12 genes.

reaction | equation | compartment | EC | gene rule | PMID
ADSL1r: adenylsuccinate lyase | N6-(1,2-Dicarboxyethyl)-AMP ⇌ AMP + Fumarate | cytosol | 4.3.2.2 | SKQ_RS13535 | -
ADSL2r: adenylosuccinate lyase | (S)-2-[5-Amino-1-(5-phospho-D-ribosyl)imidazole-4-carboxamido]succinate ⇌ 5-Amino-1-(5-Phospho-D-ribosyl)imidazole-4-carboxamide + Fumarate | cytosol | 4.3.2.2 | SKQ_RS13535 | -
AICART: Phosphoribosylaminoimidazolecarboxamide Formyltransferase | 10-Formyltetrahydrofolate + 5-Amino-1-(5-Phospho-D-ribosyl)imidazole-4-carboxamide ⇌ 5-Formamido-1-(5-phospho-D-ribosyl)imidazole-4-carboxamide + 5,6,7,8-Tetrahydrofolate | cytosol | 2.1.2.3 | 1157466.3.2080_12.peg | -
IMPC: IMP Cyclohydrolase | H2O + IMP ⇌ 5-Formamido-1-(5-phospho-D-ribosyl)imidazole-4-carboxamide | cytosol | 2.1.2.3, 3.5.4.10 | 1157466.3.2080_12.peg | -
GLUPRT: Glutamine Phosphoribosyldiphosphate Amidotransferase | L-glutamine + H2O + 5-Phospho-alpha-D-ribose 1-diphosphate → L-glutamate + Diphosphate + 5-Phospho-beta-D-ribosylamine | cytosol | 2.4.2.14 | 1157466.3.2083.peg | -
PRAGS: phosphoribosylglycinamide synthetase | ATP + Glycine + 5-Phospho-beta-D-ribosylamine → ADP + N1-(5-Phospho-D-ribosyl)glycinamide + H+ + phosphate | cytosol | 6.3.4.13 | 1157466.3.2079.peg | -
GARFTi: phosphoribosylglycinamide formyltransferase, irreversible | 10-Formyltetrahydrofolate + N1-(5-Phospho-D-ribosyl)glycinamide → N2-Formyl-N1-(5-phospho-D-ribosyl)glycinamide + H+ + 5,6,7,8-Tetrahydrofolate | cytosol | 2.1.2.2 | 1157466.3.2081_3.peg | -
PRFGS: Phosphoribosylformylglycinamidine Synthase | ATP + N2-Formyl-N1-(5-phospho-D-ribosyl)glycinamide + L-glutamine + H2O → ADP + 2-(Formamido)-N1-(5-phospho-D-ribosyl)acetamidine + L-glutamate + H+ + phosphate | cytosol | 6.3.5.3 | 1157466.3.2084_5.peg or 1157466.3.2085_6.peg or 1157466.3.2086_7.peg | -
PRAIS: phosphoribosylaminoimidazole synthase | ATP + 2-(Formamido)-N1-(5-phospho-D-ribosyl)acetamidine → ADP + 5-amino-1-(5-phospho-D-ribosyl)imidazole + 2 H+ + phosphate | cytosol | 6.3.3.1 | 1157466.3.2082_8.peg | -
AIRC4: Phosphoribosylaminoimidazole carboxylase | 5-amino-1-(5-phospho-D-ribosyl)imidazole + ATP + Bicarbonate → 5-amino-1-(5-phospho-D-ribosyl)imidazole-4-carboxylate + ADP + H+ + phosphate | cytosol | 4.1.1.21 | 1157466.3.2090_9.peg or 1157466.3.2091_22.peg | -
PRASCSi: phosphoribosylaminoimidazolesuccinocarboxamide synthase | 5-amino-1-(5-phospho-D-ribosyl)imidazole-4-carboxylate + L-aspartate + ATP → (S)-2-[5-Amino-1-(5-phospho-D-ribosyl)imidazole-4-carboxamido]succinate + ADP + H+ + phosphate | cytosol | 6.3.2.6 | 1157466.3.2087_10.peg | -